guanine and guanosine salvage in an organism or community that the file does not name
Subsystem of GCA_002222615.2 (dienerlab/2026_strain_course), a genome-scale metabolic model of an organism or community that the file does not name. It holds 18 reactions and 4 genes.

1. Adenosine:phosphate alpha-D-ribosyltransferase (rxn01138_c0), EC 2.4.2.1
   Phosphate + Adenosine <=> Adenine + Ribose 1-phosphate  (cytosol)
   Genes: CP022412_2_1617 or CP022412_2_3407

2. AMP:diphosphate phospho-D-ribosyltransferase (rxn00139_c0), EC 2.4.2.7
   PRPP + Adenine => H+ + AMP + PPi  (cytosol)
   Genes: CP022412_2_770

3. Deoxyadenosine:orthophosphate ribosyltransferase (rxn01859_c0), EC 2.4.2.1
   Phosphate + Deoxyadenosine <=> Adenine + deoxyribose-1-phosphate  (cytosol)
   Genes: CP022412_2_1617 or CP022412_2_3407

4. Deoxyguanosine:orthophosphate ribosyltransferase (rxn01446_c0), EC 2.4.2.1
   Phosphate + Deoxyguanosine <=> Guanine + deoxyribose-1-phosphate  (cytosol)
   Genes: CP022412_2_1617 or CP022412_2_3407

5. GMP:diphosphate 5-phospho-alpha-D-ribosyltransferase (rxn00915_c0), EC 2.4.2.22
   PRPP + Guanine => H+ + PPi + GMP  (cytosol)
   Genes: CP022412_2_770

6. guanosine:phosphate alpha-D-ribosyltransferase (rxn01548_c0), EC 2.4.2.1
   Phosphate + Guanosine <=> Ribose 1-phosphate + Guanine  (cytosol)
   Genes: CP022412_2_1617 or CP022412_2_3407

7. inosine:phosphate alpha-D-ribosyltransferase (rxn01358_c0), EC 2.4.2.1
   Phosphate + Inosine <=> Ribose 1-phosphate + HYXN  (cytosol)
   Genes: CP022412_2_1617 or CP022412_2_3407

8. IMP:diphosphate phospho-D-ribosyltransferase (rxn00836_c0), EC 2.4.2.8
   PRPP + HYXN => H+ + PPi + IMP  (cytosol)

9. Deoxyinosine:orthophosphate ribosyltransferase (rxn01985_c0), EC 2.4.2.1
   Phosphate + Deoxyinosine <=> HYXN + deoxyribose-1-phosphate  (cytosol)
   Genes: CP022412_2_1617 or CP022412_2_3407

10. deoxyuridine:orthophosphate 2-deoxy-D-ribosyltransferase (rxn01799_c0), EC 2.4.2.1
   Phosphate + Deoxyuridine <=> Uracil + deoxyribose-1-phosphate  (cytosol)
   Genes: CP022412_2_1617 or CP022412_2_3407

11. purine-nucleoside:phosphate ribosyltransferase (rxn01684_c0), EC 2.4.2.1
   Phosphate + Nebularine <=> Ribose 1-phosphate + Purine  (cytosol)
   Genes: CP022412_2_1617 or CP022412_2_3407

12. N-Ribosylnicotinamide:orthophosphate ribosyltransferase (rxn01646_c0), EC 2.4.2.1
   Phosphate + N-Ribosylnicotinamide => H+ + Ribose 1-phosphate + Nicotinamide  (cytosol)
   Genes: CP022412_2_1617 or CP022412_2_3407

13. Nicotinate D-ribonucleoside:orthophosphate ribosyltransferase (rxn01647_c0), EC 2.4.2.1
   Phosphate + Nicotinate D-ribonucleoside => H+ + Ribose 1-phosphate + Niacin  (cytosol)
   Genes: CP022412_2_1617 or CP022412_2_3407

14. Xanthosine:orthophosphate ribosyltransferase (rxn01649_c0), EC 2.4.2.1
   Phosphate + Xanthosine => Ribose 1-phosphate + XAN  (cytosol)
   Genes: CP022412_2_1617 or CP022412_2_3407

15. XMP:pyrophosphate phosphoribosyltransferase (rxn01544_c0), EC 2.4.2.22
   PRPP + XAN => H+ + PPi + XMP  (cytosol)
   Genes: CP022412_2_2058

16. 6-thioinosine 5'-monophosphate:diphosphate phospho-D-ribosyltransferase (rxn11765_c0), EC 2.4.2.8
   PRPP + Mercaptopurine <=> PPi + 6-Thioinosine 5'-monophosphate  (cytosol)

17. 6-methylthiopurine 5'-monophosphate ribonucleotide:diphosphate phospho-D-ribosyltransferase (rxn11766_c0), EC 2.4.2.8
   PRPP + 6-Methylmercaptopurine => PPi + 6-Methylthioinosine-5'-monophosphate  (cytosol)

18. 6-thioguanosine monophosphate:diphosphate phospho-D-ribosyltransferase (rxn11773_c0), EC 2.4.2.8
   PRPP + Thioguanine <=> PPi + 6-Thioguanosine monophosphate  (cytosol)

Genes: CP022412_2_770, CP022412_2_1617, CP022412_2_3407, CP022412_2_2058